One subsystem of SRR9222208.asm1 (Gibbons-Lab/2021_microbiome_course_data), a genome-scale metabolic model of an organism or community that the file does not name: 11 reactions and 7 genes.
The model file names no subsystems; reactions are grouped by the subsystem or pathway that their identifiers have in BiGG, VMH, KEGG or MetaCyc, so a group may be only a fragment of its pathway.

- (S)-3-Methyl-2-oxopentanoate + H+ + Lipoamide -> S-(2-Methylbutanoyl)-dihydrolipoamide + CO2 in the cytosol. 3-Methyl-2-oxopentanoate:lipoamide oxidoreductase(decarboxylating and acceptor-2-methylpropanoylating) (EC 1.2.4.4), encoded by k141_1085_78 and k141_1085_79. MetaNetX MNXR94911.
- S-(2-Methylbutanoyl)-dihydrolipoamide + CoA <-> 2-Methylbutanoyl-CoA + Dihydrolipoamide in the cytosol. S-2-methylbutanoyl-CoA enzyme N6-dihydrolipoyllysine, no gene assigned.
- Dihydrolipoamide + Isobutyryl-CoA <-> S-(2-Methylpropanoyl)-dihydrolipoamide + CoA + H+ in the cytosol. 2-methylpropanoyl-CoA enzyme N6-dihydrolipoyllysine, no gene assigned.
- 3-Methyl-2-oxobutanoate + Lipoamide -> S-(2-Methylpropanoyl)-dihydrolipoamide + CO2 in the cytosol. BKDA2, encoded by k141_1085_78 and k141_1085_79.
- ATP + (R)-Glycerate -> 3-Phospho-D-glycerate + ADP + H+ in the cytosol. Glycerate kinase, encoded by k141_118_1.
- Sn-Glycero-3-phosphocholine + H2O -> Choline + Glycerol 3-phosphate + H+ in the extracellular space. Glycerophosphodiester phosphodiesterase (Glycerophosphocholine), encoded by k141_1140_144 or k141_522_104.
- Glycerophosphoglycerol + H2O -> Glycerol 3-phosphate + Glycerol + H+ in the extracellular space. Glycerophosphodiester phosphodiesterase (Glycerophosphoethanolamine), encoded by k141_1140_144 or k141_522_104.
- Glycerophosphoserine + H2O -> Glycerol 3-phosphate + H+ + L-Serine in the extracellular space. Glycerophosphodiester phosphodiesterase (Glycerophosphoserine), encoded by k141_1140_144 or k141_522_104.
- Glycerophosphoglycerol [extracellular space] + H2O [cytosol] -> Glycerol 3-phosphate [cytosol] + Glycerol [cytosol] + H+ [cytosol]. Glycerophosphodiester phosphodiesterase (Glycerophosphoglycerol), encoded by k141_1140_144 or k141_522_104.
- ATP + Glycerol -> ADP + Glycerol 3-phosphate + H+ in the cytosol. Glycerol kinase (reversible), encoded by k141_1301_1.
- H2O + NAD+ <-> AMP + NMN + 2 H+ in the cytosol. NAD diphosphatase, peroxisomal, encoded by k141_1192_191.

Subsystem: Lipid Metabolism